One subsystem of EMBL GEMs Streptomyces gilvigriseus MUSC 26, a genome-scale metabolic model of Streptomyces gilvigriseus MUSC 26: 20 reactions and 20 genes.
The model file names no subsystems; reactions are grouped by the subsystem or pathway that their identifiers have in BiGG, VMH, KEGG or MetaCyc, so a group may be only a fragment of its pathway.

- D-Erythrose 4-phosphate + H2O + Phosphoenolpyruvate => 2-Dehydro-3-deoxy-D-arabino-heptonate 7-phosphate + Phosphate in the cytosol. 3-deoxy-D-arabino-heptulosonate 7-phosphate synthetase (EC 2.5.1.54), encoded by WP_071657797.1 or WP_071657983.1.
- 2-Dehydro-3-deoxy-D-arabino-heptonate 7-phosphate => 3-Dehydroquinate + Phosphate in the cytosol. 3-dehydroquinate synthase (EC 4.2.3.4), encoded by WP_071654907.1.
- 3-Dehydroquinate => 3-Dehydroshikimate + H2O in the cytosol. 3-dehydroquinate dehydratase, irreversible (EC 4.2.1.10), encoded by WP_071658680.1.
- 3-Dehydroshikimate + H+ + Nicotinamide adenine dinucleotide phosphate - reduced <=> Nicotinamide adenine dinucleotide phosphate + Shikimate in the cytosol. Shikimate dehydrogenase (EC 1.1.1.282), encoded by WP_071654960.1.
- ATP + Shikimate => ADP + H+ + Shikimate 5-phosphate in the cytosol. Shikimate kinase (EC 2.7.1.71), encoded by WP_071654513.1 or WP_071654908.1.
- Phosphoenolpyruvate + Shikimate 5-phosphate <=> 5-O-(1-Carboxyvinyl)-3-phosphoshikimate + Phosphate in the cytosol. 3-phosphoshikimate 1-carboxyvinyltransferase (EC 2.5.1.19), encoded by WP_071656846.1.
- 5-O-(1-Carboxyvinyl)-3-phosphoshikimate => Chorismate + Phosphate in the cytosol. Chorismate synthase (EC 4.2.3.5), encoded by WP_071654909.1.
- Chorismate + L-Glutamine => Anthranilate + L-Glutamate + H+ + Pyruvate in the cytosol. Anthranilate synthase (EC 4.1.3.27), encoded by WP_071658446.1.
- Anthranilate + 5-Phospho-alpha-D-ribose 1-diphosphate => Diphosphate + N-(5-Phospho-D-ribosyl)anthranilate in the cytosol. Anthranilate phosphoribosyltransferase (EC 2.4.2.18), encoded by WP_071656509.1.
- N-(5-Phospho-D-ribosyl)anthranilate => 1-(2-Carboxyphenylamino)-1-deoxy-D-ribulose 5-phosphate in the cytosol. Phosphoribosylanthranilate isomerase (irreversible) (EC 5.3.1.24), encoded by WP_071657251.1.
- 1-(2-Carboxyphenylamino)-1-deoxy-D-ribulose 5-phosphate + H+ => C'-(3-Indolyl)-glycerol 3-phosphate + CO2 + H2O in the cytosol. Indole-3-glycerol-phosphate synthase (EC 4.1.1.48), encoded by WP_071658444.1.
- C'-(3-Indolyl)-glycerol 3-phosphate + L-Serine => Glyceraldehyde 3-phosphate + H2O + L-Tryptophan in the cytosol. Tryptophan synthase (indoleglycerol phosphate) (EC 4.2.1.20), encoded by WP_071658443.1 and WP_071658448.1.
- C'-(3-Indolyl)-glycerol 3-phosphate => Glyceraldehyde 3-phosphate + Indole in the cytosol. Tryptophan synthase (indoleglycerol phosphate) (EC 4.2.1.20), encoded by WP_071658443.1 and WP_071658448.1.
- Indole + L-Serine => H2O + L-Tryptophan in the cytosol. Tryptophan synthase (indole) (EC 4.2.1.20), encoded by WP_071658443.1 and WP_071658448.1.
- 2-Oxoglutarate + L-Phenylalanine <=> L-Glutamate + Phenylpyruvate in the cytosol. Phenylalanine transaminase (EC 2.6.1.9), encoded by WP_071654763.1 or WP_071655381.1 or WP_071656696.1 or WP_071656776.1.
- 2-Oxoglutarate + L-Tyrosine <=> 3-(4-Hydroxyphenyl)pyruvate + L-Glutamate in the cytosol. Tyrosine transaminase (EC 2.6.1.1, 2.6.1.5, 2.6.1.57), encoded by WP_071654763.1 or WP_071655381.1 or WP_071656696.1.
- Coenzyme A + Phenylpyruvate + Ferredoxin (oxidized form 4:2) <=> CO2 + H+ + Phenylacetyl-CoA + Ferredoxin (reduced form 4:2) in the cytosol. Indolepyruvate ferredoxin oxidoreductase (phenylpyvurate), no gene assigned.
- Chorismate => Prephenate in the cytosol. Chorismate mutase (EC 5.4.99.5), no gene assigned.
- Nicotinamide adenine dinucleotide + Prephenate => 3-(4-Hydroxyphenyl)pyruvate + CO2 + Nicotinamide adenine dinucleotide - reduced in the cytosol. Prephenate dehydrogenase (EC 1.3.1.12), no gene assigned.
- H+ + Prephenate => CO2 + H2O + Phenylpyruvate in the cytosol. Prephenate dehydratase (EC 4.2.1.91), encoded by WP_071655543.1.

Genes: WP_071656509.1, WP_071658446.1, WP_071654909.1, WP_071657797.1, WP_071657983.1, WP_071654907.1, WP_071658680.1, WP_071658444.1, WP_071654763.1, WP_071655381.1, WP_071656696.1, WP_071656776.1, WP_071655543.1, WP_071657251.1, WP_071656846.1, WP_071654960.1, WP_071654513.1, WP_071654908.1, WP_071658443.1, WP_071658448.1

Subsystem: Tyrosine, Tryptophan, and Phenylalanine Metabolism